AGORA2 Streptococcus pneumoniae GA08780: genome-scale metabolic model of Streptococcus pneumoniae GA08780 (version 2.01)
AGORA2 reconstructs the metabolism of human-associated microbes: drafts from KBase/ModelSEED refined with the DEMETER pipeline (Heinken et al. 2023, PMID 36658342).

The model has 1114 reactions, 961 metabolites and 627 genes. Metabolites by compartment: cytosol 817, extracellular space 144.

Subsystems (reactions, genes):
- Exchange/demand reaction: 158, 109
- Transport, extracellular: 142, 118
- Glycerophospholipid metabolism: 123, 16
- Fatty acid synthesis: 103, 4
- Nucleotide interconversion: 54, 25
- Cell wall biosynthesis: 51, 19
- Glycolysis/gluconeogenesis: 30, 28
- Folate metabolism: 23, 17
- Valine, leucine, and isoleucine metabolism: 22, 12
- Pyrimidine synthesis: 22, 15
- Ubiquinone and other terpenoid-quinone biosynthesis: 21, 1
- Starch and sucrose metabolism: 19, 7
- Methionine and cysteine metabolism: 18, 20
- Peptide metabolism: 18, 2
- Pentose phosphate pathway: 18, 16
- Pyruvate metabolism: 15, 18
- Arginine and proline metabolism: 14, 10
- Aminosugar metabolism: 14, 16
- Glycine, serine, alanine, and threonine metabolism: 12, 10
- Vitamin B12 metabolism: 11, 1
- Purine synthesis: 11, 10
- Vitamin B2 metabolism: 11, 9
- Phenylalanine metabolism: 11, 13
- NAD metabolism: 11, 9
- Galactose metabolism: 10, 12
- CoA synthesis: 9, 8
- Terpenoid backbone biosynthesis: 9, 1
- Thiamine metabolism: 9, 12
- Lysine metabolism: 8, 8
- Alanine and aspartate metabolism: 8, 10
- Tryptophan metabolism: 8, 11
- Plant polysaccharide degradation: 8, 1
- Purine catabolism: 7, 6
- Heme synthesis: 7, 2
- Pyrimidine catabolism: 7, 7
- Fructose and mannose metabolism: 7, 7
- Pentose and glucuronate interconversions: 6, 4
- Glutamate metabolism: 6, 5
- Glutathione metabolism: 5, 3
- Drug metabolism: 5, 3
- Squalene and cholesterol synthesis: 5, 5
- Propanoate metabolism: 4, 5
- Nucleotide salvage pathway: 4, 4
- Reactions with no subsystem: 4, 4
- Urea cycle: 4, 2
- Vitamin B6 metabolism: 3, 3
- Tetrahydrobiopterin metabolism: 3, 2
- Cholesterol metabolism: 3, 2
- Hyaluronan metabolism: 3, 0
- Inositol phosphate metabolism: 3, 1
- Tyrosine metabolism: 3, 5
- Butanoate metabolism: 2, 5
- Fatty acid oxidation: 2, 3
- Citric acid cycle: 2, 0
- tRNA Charging: 2, 1
- ROS detoxification: 2, 2
- Benzoate degradation: 1, 1
- Ascorbate and aldarate metabolism: 1, 1
- Biotin metabolism: 1, 3
- Lipopolysaccharide biosynthesis: 1, 1
- Miscellaneous: 1, 1
- Histidine metabolism: 1, 1
- Biosynthesis of siderophore group nonribosomal peptides: 1, 1
- Glyoxylate and dicarboxylate metabolism: 1, 1
- Oxidative phosphorylation: 1, 1
- Lipoate metabolism: 1, 1
- Others: 1, 2
- Sulfur metabolism: 1, 2
- Methane metabolism: 1, 0
- Unassigned: 1, 3